Salmonella typhimurium LT2 (ModelSEED/ProjectNotebooks): Exchange and demand reactions
Organism: Salmonella enterica subsp. enterica serovar Typhimurium str. LT2
239 reactions.

Boundary reactions, extracellular space, both ways: Ala-Gln; NH3; Carnitine; Ni2+; Sulfate; alpha-Methyl-D-glucoside; L-Idonate; butanesulfonate; L-Alanine; D-Glucosamine phosphate; phosphoserine; Molybdate; Ala-Leu; Ferrichrome; Taurocholate; Lipoamide; Nicotinamide ribonucleotide; 2',3'-Cyclic GMP; Thyminose; D-Aspartate; 2',3'-Cyclic CMP; Thiourea; GLCN; gly-glu-L; L-Lactate; Guanosine; D-Glucarate; L-Lysine; Uracil; D-mannose-6-phosphate; Citrate; K+; L-Leucine; Deoxycytidine; Vitamin B12r; Phosphate; Nitrite; tricarballylate; Djenkolate; Glyoxalate; Uridine; L-Methionine S-oxide; Adenosine; L-Proline; D-Galacturonate; L-Gulonolactone; L-Cysteine; Nitrate; Glucuronate; L-Phenylalanine; D-glucose-6-phosphate; L-Glutamine; Epsilcapramine; Thymine; 6-Phospho-D-gluconate; Tween 20; Cytosine; Sulfanilic acid; Succinate; (CH3)3NO; Neu5Ac; H2O; Tyramine; 3-Phosphoglycerate; gly-pro-L; Gly-Tyr; GLUM; L-Inositol; Cu2+; Xanthosine; L-Valine; L-Glutamate; Trimetaphosphate; Mg; D-Mannose1-phosphate; Gp; D-Mannose; Cd2+; Ala-His; AMP; Palmitate; (CH3)3N; 3-Sulfinoalanine; Myristic acid; D-Cysteine; meso-Tartrate; 4-Hydroxy-benzylalcohol; 4-Hydroxyphenylacetate; ala-L-asp-L; D-Glucose; Glycerol-3-phosphate; GABA; Gly-Gln; L-Threonine; Na+; Galactose; Ca2+; 5-Aminopentanoate; D-fructose-6-phosphate; 2',3'-Cyclic UMP; D-Alanine; Cystathionine; Phosphocreatine; Dulcose; Phosphoethanolamine; 5-Methylthio-D-ribose; L-Malate; D-O-Phosphoserine; Glucose-1-phosphate; gamma-butyrobetaine_C7H15NO2; D-Threonine; H+; dTMP; L-Rhamnose; AMP 2'-phosphate; gly-asp-L; D-Methionine; Hypotaurine; Tween 80; L-Aspartate; L-Serine; 3'-AMP; Glucosaminate; Vitamin B12; N-Acetyl-D-glucosamine; Amylotriose; 3'-UMP; 2-Oxoglutarate; Glycerol; N-Acetylmethionine; Glycerol 2-phosphate; Phenylpropanoate; Maltohexaose; L-methionine R-oxide; XAN; L-alanylglycine; CO2; Spermidine; Gly-Phe; 3'-CMP; Maltose; CMP; Deoxyguanosine; Tetrathionate; BET; L-Arabinose; GMP; Dextrin; Cadaverine; 2-Oxobutyrate.
Boundary reactions, extracellular space, both ways: gly-asn-L; Sorbitol; H2S2O3; Urate; Hg2+; 2-Hydroxybutyrate; Inosine; L-Isoleucine; Deoxyuridine; D-Mannitol; L-Arginine; met-L-ala-L; (S)(+)-Allantoin_C4H6N4O3; L-Fucose 1-phosphate; Thymidine; D-Tagatose; D-Ribose; O2; L-Methionine; Urea; Putrescine; Gly-Leu; Pyruvate; Deoxyadenosine; Glycine; Methyl beta-D-galactoside; Thiamin; 2'-Cytidylic acid; Aminoethanol; Cl-; Lanthionine; Ornithine; 2-Phospho-D-glycerate; D-Lysine; fe3; Cys-Gly; GSH; Phosphotyrosine; Formate; beta-Methylglucoside; Deoxyinosine; Zn2+; L-Asparagine; D-Serine; ala-L-glu-L; PPi; L-Tyrosine; Co2+; Cytidine; 2',3'-Cyclic AMP; TRHL; Acetate; Isethionate; D-Fructose; UMP; Triphosphate; D-Mucic acid; ala-L-Thr-L; L-Lyxose; D-Asparagine; Pb; L-Fucose; L-Histidine; ocdca; Gly-Met; D-Galactonate; PAN; HYXN; Adenine; Ciliatine; Tartrate; Fumarate; Melibiose; Phosphoenolpyruvate; Propionate; Fe2+; N-Acetyl-D-mannosamine; Cbl; 2-keto-3-deoxygluconate; Uridine 2'-phosphate; Citrulline; Gly-Cys; Xylose; D-Psicose; L-Threonine phosphate; Mn2+; L-Lyxitol; L-Tryptophan.
Boundary reactions, cytosol, both ways: Biomass.